One subsystem of Gut microbiome atlas model msp_0227, a genome-scale metabolic model of [Eubacterium] sp. 36 13 & CAG:86 & RUG185 (metagenomic species pangenome msp_0227): 14 reactions.
The model file names no subsystems; reactions are grouped by the subsystem or pathway that their identifiers have in BiGG, VMH, KEGG or MetaCyc, so a group may be only a fragment of its pathway.

reaction | equation | compartment | EC | gene rule | PMID
ATP:D-ribose 5-phosphotransferase | ATP + D-Ribose => ADP + ribose-5-phosphate | cytosol | 2.7.1.15 | - | -
ATP:D-ribose-5-phosphate pyrophosphotransferase | ATP + ribose-5-phosphate => AMP + PRPP | cytosol | 2.7.6.1 | - | -
D-Ribose-5-phosphate ketol-isomerase | ribose-5-phosphate <=> D-Ribulose5-phosphate | cytosol | 5.3.1.6 | - | -
D-Ribulose-5-phosphate 3-epimerase | D-Ribulose5-phosphate <=> D-Xylulose5-phosphate | cytosol | 5.1.3.1 | - | -
D-Xylulose 5-phosphate D-glyceraldehyde-3-phosphate-lyase | Phosphate + H+ + D-Xylulose5-phosphate => H2O + Glyceraldehyde3-phosphate + Acetylphosphate | cytosol | 4.1.2.9 | - | -
Sedoheptulose-7-phosphate:D-glyceraldehyde-3-phosphate | Glyceraldehyde3-phosphate + Sedoheptulose7-phosphate => ribose-5-phosphate + D-Xylulose5-phosphate | cytosol | 2.2.1.1 | - | -
D-Ribose 1,5-phosphomutase | Ribose 1-phosphate <=> ribose-5-phosphate | cytosol | 5.4.2.2, 5.4.2.7 | - | -
Sedoheptulose-7-phosphate:D-glyceraldehyde-3-phosphate | Glyceraldehyde3-phosphate + Sedoheptulose7-phosphate <=> D-fructose-6-phosphate + D-Erythrose4-phosphate | cytosol | 2.2.1.2 | - | -
2-dehydro-3-deoxy-D-gluconate-6-phosphate | 2-Keto-3-deoxy-6-phosphogluconate <=> Pyruvate + Glyceraldehyde3-phosphate | cytosol | 4.1.2.14 | - | -
ATP:2-dehydro-3-deoxy-D-gluconate 6-phosphotransferase | ATP + 2-keto-3-deoxygluconate => ADP + 2-Keto-3-deoxy-6-phosphogluconate | cytosol | 2.7.1.45 | - | -
ATP:D-Gluconate 6-phosphotransferase | ATP + GLCN => ADP + 6-Phospho-D-gluconate | cytosol | 2.7.1.12 | - | -
6-Phospho-D-glucono-1,5-lactone lactonohydrolase | H2O + 6-phospho-D-glucono-1-5-lactone => H+ + 6-Phospho-D-gluconate | cytosol | 3.1.1.31 | - | -
Deoxyribokinase | ADP + deoxyribose-5-phosphate <=> ATP + Thyminose | cytosol | 2.7.1.15 | - | -
glycerate kinase | ATP + Glycerate => ADP + 2-Phospho-D-glycerate | cytosol | 2.7.1.31 | - | -

Subsystem: Pentose phosphate pathway